One subsystem of AGORA2 Enterococcus faecium 7330884 2, a genome-scale metabolic model of Enterococcus faecium 7330884 2, version 2.01: 18 reactions and 19 genes.

1. acetaldehyde dehydrogenase (acetylating), EC 1.2.1.10
   Acetaldehyde + CoA + NAD+ ⇌ Acetyl-CoA + H+ + NADH  (cytosol)
   Genes: SEM_RS04175

2. Acetyl-CoA:carbon-dioxide ligase (ADP-forming), EC 6.4.1.2
   Acetyl-CoA + Carboxybiotin-carboxyl-carrier protein → Holocarboxylase (biotin covalent bound to Lys residue of apoC) + Malonyl-CoA  (cytosol)
   Genes: SEM_RS08065 and SEM_RS08060

3. Pyruvate-flavodoxin oxidoreductase (EC 1.2.7.-), EC 1.2.7.1
   Acetyl-CoA + CO2 + Reduced ferredoxin ⇌ CoA + Oxidized ferredoxin + H+ + Pyruvate  (cytosol)
   Genes: SEM_RS08850

4. D-Lactate Dehydrogenase, EC 1.1.1.28
   D-lactate + NAD+ ⇌ H+ + NADH + Pyruvate  (cytosol)
   Genes: SEM_RS10810 or SEM_RS15155

5. pyruvate formate lyase, EC 2.3.1.54
   CoA + Pyruvate → Acetyl-CoA + Formate  (cytosol)
   Genes: SEM_RS10960 or SEM_RS10955

6. phosphotransacetylase, EC 2.3.1.8
   Acetyl-CoA + phosphate ⇌ Acetyl phosphate + CoA  (cytosol)
   Genes: SEM_RS12945

7. acetate kinase, EC 2.7.2.1
   Acetate + ATP ⇌ Acetyl phosphate + ADP  (cytosol)
   Genes: SEM_RS05730

8. pyruvate oxidase, EC 1.2.3.3
   H+ + O2 + phosphate + Pyruvate → Acetyl phosphate + CO2 + Hydrogen peroxide  (cytosol)
   Genes: SEM_RS03355

9. alcohol dehydrogenase (glycerol), EC 1.1.1.1
   D-Glyceraldehyde + H+ + NADH ⇌ Glycerol + NAD+  (cytosol)
   Genes: SEM_RS04175

10. Dihydroxyacetone phosphotransferase, EC 2.7.1.121
   glycerone + Phosphoenolpyruvate → Dihydroxyacetone phosphate + Pyruvate  (cytosol)
   Genes: SEM_RS04845 or SEM_RS04845 or SEM_RS04855 or SEM_RS04850

11. Methylglyoxal Synthase, EC 4.2.3.3
   Dihydroxyacetone phosphate → methylglyoxal + phosphate  (cytosol)
   Genes: SEM_RS06700

12. Lactoylglutathione Lyase, EC 4.4.1.5
   Reduced glutathione + methylglyoxal → (R)-S-lactoylglutathionate(1-)  (cytosol)
   Genes: SEM_RS12560

13. Hydroxyacylglutathione Hydrolase, EC 3.1.2.6
   H2O + (R)-S-lactoylglutathionate(1-) → Reduced glutathione + H+ + D-lactate  (cytosol)
   Genes: SEM_RS10455

14. D-Lactate dehydrogenase irreversible, EC 1.1.2.4, 1.1.2.5
   2 Ferricytochrome c + D-lactate → 2 Ferrocytochrome C + 2 H+ + Pyruvate  (cytosol)
   Genes: SEM_RS10810 or SEM_RS15155

15. D-lactate dehydrogenase, EC 1.1.2.4
   D-lactate + Ubiquinone-8 → Pyruvate + Ubiquinol-8  (cytosol)
   Genes: SEM_RS15155 or SEM_RS10810

16. L-Lactate dehydrogenase, irreversible
   2 Ferricytochrome c + L-lactate → 2 Ferrocytochrome C + 2 H+ + Pyruvate  (cytosol)
   Genes: SEM_RS13930 or SEM_RS09870

17. L-Lactate dehydrogenase (ubiquinone), EC 1.1.2.3
   L-lactate + Ubiquinone-8 → Pyruvate + Ubiquinol-8  (cytosol)
   Genes: SEM_RS13930 or SEM_RS09870

18. L-Lactate dehydrogenase (menaquinone), EC 1.1.2.3
   L-lactate + Menaquinone 8 → Menaquinol 8 + Pyruvate  (cytosol)
   Genes: SEM_RS09870 or SEM_RS13930

Subsystem: Pyruvate metabolism